One subsystem of Lactobacillus composti DSM 18527 = JCM 14202 (Tjmoutinho/Lactobacillus), a genome-scale metabolic model of Agrilactobacillus composti DSM 18527 = JCM 14202: 3 reactions and 3 genes.
The model file names no subsystems; reactions are grouped by the subsystem or pathway that their identifiers have in BiGG, VMH, KEGG or MetaCyc, so a group may be only a fragment of its pathway.

1. rxn03366, EC 1.2.1.-
   H2O + NADP + 5-(2'-Formylethyl)-4,6-dihydroxypicolinate <-> NADPH + 2 H+ + 5-(2'-Carboxyethyl)-4,6-dihydroxypicolinate  (cytosol)
   Genes: 1423734_._3_._peg_._2503 or 1423734_._3_._peg_._426

2. rxn03365, EC 1.2.1.-
   H2O + NAD + 5-(2'-Formylethyl)-4,6-dihydroxypicolinate <-> NADH + 2 H+ + 5-(2'-Carboxyethyl)-4,6-dihydroxypicolinate  (cytosol)
   Genes: 1423734_._3_._peg_._2503 or 1423734_._3_._peg_._426

3. Indole-3-acetamide amidohydrolase, EC 3.5.1.4
   H2O + Indole-3-acetamide -> NH3 + Indoleacetate  (cytosol)
   Genes: 1423734_._3_._peg_._1967

Subsystem: Tryptophan metabolism